# C5-Branched dibasic acid metabolism - Bifidobacterium bifidum PRL2010
KEGG pathway bbp00660
Organism: Bifidobacterium bifidum PRL2010 (Prokaryotes > Bacteria > Actinomycetota > Bifidobacterium)
Genes are placed on KEGG's reference pathway by orthology. The organism may not use every step.
Class: Metabolism > Carbohydrate metabolism

[Isoleucine biosynthesis, pyruvate => 2-oxobutanoate (module M00535, partly present)]
Step 1: Pyruvate => (R)-2-Methylmalate. Reaction R07399. No gene is listed for this step.
Step 2: (R)-2-Methylmalate <=> 2-Methylmaleate. (R)-2-Methylmalate <=> 2-Methylmaleate + H2O (R03896, EC 4.2.1.35). Catalysed by 3-isopropylmalate/(R)-2-methylmalate dehydratase large subunit: leuC (BBPR_0210); 3-isopropylmalate/(R)-2-methylmalate dehydratase small subunit: leuD (BBPR_0211).
Step 3: 2-Methylmaleate <=> D-erythro-3-Methylmalate. 2-Methylmaleate + H2O <=> D-erythro-3-Methylmalate (R03898, EC 4.2.1.35). Catalysed by 3-isopropylmalate/(R)-2-methylmalate dehydratase large subunit: leuC; 3-isopropylmalate/(R)-2-methylmalate dehydratase small subunit: leuD.
Step 4: D-erythro-3-Methylmalate <=> 2-Oxobutanoate. 2-Oxobutanoate + CO2 + NADH + H+ <=> D-erythro-3-Methylmalate + NAD+ (R00994, EC 1.1.1.85). Catalysed by 3-isopropylmalate dehydrogenase: leuB (BBPR_0397).

[Further reactions]
* Pyruvate => (S)-2-Acetolactate. (S)-2-Acetolactate + CO2 <=> 2 Pyruvate (R00226, EC 2.2.1.6). Catalysed by acetolactate synthase I/II/III large subunit: ilvB (BBPR_0347); acetolactate synthase I/III small subunit: ilvN (BBPR_0348).
* (S)-2-Acetolactate => (R)-Acetoin. (S)-2-Acetolactate <=> (R)-Acetoin + CO2 (R02948, EC 4.1.1.5). Catalysed by acetolactate decarboxylase: aldB (BBPR_1562).
* Itaconate <=> Itaconyl-CoA. ATP + Itaconate + CoA <=> ADP + Orthophosphate + Itaconyl-CoA (R02404, EC 6.2.1.5). Catalysed by succinyl-CoA synthetase alpha subunit: sucD (BBPR_1008); succinyl-CoA synthetase beta subunit: sucC (BBPR_1009).
